A KEGG organism pathway
Organism: Streptococcus gallolyticus subsp. gallolyticus ATCC 43143 (Prokaryotes > Bacteria > Bacilli > Streptococcus)
Derived from the reference map by orthology, which does not show that the pathway is active here.

## Reaction sequence 1
1) L-Aspartate => Iminoaspartate. L-Aspartate + Oxygen <=> Iminoaspartate + Hydrogen peroxide (R00481, EC 1.4.3.16). Catalysed by L-aspartate oxidase: nadB (SGGB_1919).
2) Iminoaspartate => Quinolinate. Quinolinate + 2 H2O + Orthophosphate <=> Iminoaspartate + Glycerone phosphate (R04292, EC 2.5.1.72). Catalysed by quinolinate synthase: nadA (SGGB_1920).
3) Quinolinate => Nicotinate D-ribonucleotide. Nicotinate D-ribonucleotide + Diphosphate + CO2 <=> Quinolinate + 5-Phospho-alpha-D-ribose 1-diphosphate (R03348, EC 2.4.2.19). Catalysed by nicotinate-nucleotide pyrophosphorylase (carboxylating): nadC (SGGB_1918).
4) Nicotinate D-ribonucleotide <=> Deamino-NAD+. ATP + Nicotinate D-ribonucleotide <=> Diphosphate + Deamino-NAD+ (R03005, EC 2.7.7.18). Catalysed by nicotinate-nucleotide adenylyltransferase: nadD (SGGB_1849).
5) Deamino-NAD+ => NAD+. ATP + Deamino-NAD+ + Ammonia <=> AMP + Diphosphate + NAD+ (R00189, EC 6.3.1.5). Catalysed by NAD+ synthase: nadE (SGGB_0451).

## Further reactions
- Succinate semialdehyde => Succinate. Succinate semialdehyde + NAD+ + H2O <=> Succinate + NADH + H+ (R00713, EC 1.2.1.16). Catalysed by succinate-semialdehyde dehydrogenase / glutarate-semialdehyde dehydrogenase: gabD (SGGB_0908).
- Succinate semialdehyde => Succinate. Succinate semialdehyde + NADP+ + H2O <=> Succinate + NADPH + H+ (R00714, EC 1.2.1.16, 1.2.1.79). Catalysed by succinate-semialdehyde dehydrogenase / glutarate-semialdehyde dehydrogenase: gabD.
- Nicotinate D-ribonucleotide <=> Nicotinate. Nicotinate D-ribonucleotide + Diphosphate + ADP + Orthophosphate <=> Nicotinate + 5-Phospho-alpha-D-ribose 1-diphosphate + ATP + H2O + H+ (R01724, EC 6.3.4.21). Catalysed by nicotinate phosphoribosyltransferase: pncB (SGGB_0450).
- Nicotinate D-ribonucleoside <=> Nicotinate. Nicotinate D-ribonucleoside + Orthophosphate <=> Nicotinate + alpha-D-Ribose 1-phosphate + H+ (R02295, EC 2.4.2.1). Catalysed by purine-nucleoside phosphorylase: punA (SGGB_0922); purine-nucleoside phosphorylase: deoD (SGGB_0925).
- Deamino-NAD+ => Nicotinate D-ribonucleotide. Deamino-NAD+ + H2O <=> AMP + Nicotinate D-ribonucleotide (R03004, EC 3.6.1.22). Catalysed by NAD+ diphosphatase: nudC (SGGB_1584).
- NAD+ => Nicotinamide D-ribonucleotide. NAD+ + H2O <=> AMP + Nicotinamide D-ribonucleotide (R00103, EC 3.6.1.22). Catalysed by NAD+ diphosphatase: nudC.
- Nicotinamide D-ribonucleotide <=> NAD+. ATP + Nicotinamide D-ribonucleotide <=> Diphosphate + NAD+ (R00137, EC 2.7.7.18). Catalysed by nicotinate-nucleotide adenylyltransferase: nadD.
- NAD+ => NADP+. ATP + NAD+ <=> ADP + NADP+ (R00104, EC 2.7.1.23). Catalysed by NAD+ kinase: SGGB_1006.
- Nicotinamide-beta-riboside <=> Nicotinamide. Nicotinamide-beta-riboside + Orthophosphate <=> Nicotinamide + alpha-D-Ribose 1-phosphate (R02294, EC 2.4.2.1). Catalysed by purine-nucleoside phosphorylase: punA; purine-nucleoside phosphorylase: deoD.

Name of this pathway: Nicotinate and nicotinamide metabolism - Streptococcus gallolyticus subsp. gallolyticus ATCC 43143
KEGG pathway sgt00760
Class: Metabolism > Metabolism of cofactors and vitamins

## Modules complete in this genome
- NAD biosynthesis, aspartate => quinolinate => NAD (M00115)
